EMBL GEMs Leptotrichia wadei DSM 19758: Glycerophospholipid metabolism
Organism: Leptotrichia wadei DSM 19758
89 reactions and 10 genes.
The model file names no subsystems; reactions are grouped by the subsystem or pathway that their identifiers have in BiGG, VMH, KEGG or MetaCyc, so a group may be only a fragment of its pathway.

1. 2-acyl-glycerophospho-ethanolamine acyltransferase (n-C14:1) (2AGPEAT141)
   2-Acyl-sn-glycero-3-phosphoethanolamine (n-C14:1) + ATP + Tetradecenoate (n-C14:1) => AMP + Phosphatidylethanolamine (ditetradec-7-enoyl, n-C14:1) + Diphosphate  (cytosol)
   Genes: FVE73_RS03835 or FVE73_RS01500

2. 2-acyl-glycerophospho-glycerol acyltransferase (n-C14:1) (2AGPGAT141)
   2-Acyl-sn-glycero-3-phosphoglycerol (n-C14:1) + ATP + Tetradecenoate (n-C14:1) => AMP + Phosphatidylglycerol (ditetradec-7-enoyl, n-C14:1) + Diphosphate  (cytosol)
   Genes: FVE73_RS03835 or FVE73_RS01500

3. Acyl-(acyl carrier protein):phosphate acyltransferase (C12:0) (ACPPAT120)
   Dodecanoyl-ACP (n-C12:0ACP) + H+ + Phosphate => Acyl carrier protein + Dodecanoly-phosphate (n-C12:0)  (cytosol)

4. Acyl-phosphate:glycerol-3-phosphate acyltransferase (C12:0) (APG3PAT120)
   Dodecanoly-phosphate (n-C12:0) + Glycerol 3-phosphate => 1-dodecanoyl-sn-glycerol 3-phosphate + H+ + Phosphate  (cytosol)
   Genes: plsY

5. 1-tetradecanoyl-sn-glycerol 3-phosphate O-acyltransferase (n-C12:0) (AGPAT120), EC 2.3.1.51
   1-dodecanoyl-sn-glycerol 3-phosphate + Dodecanoyl-ACP (n-C12:0ACP) => Acyl carrier protein + 1,2-didodecanoyl-sn-glycerol 3-phosphate  (cytosol)
   Genes: FVE73_RS02695

6. CDP-diacylglycerol synthetase (n-C12:0) (DASYN120), EC 2.7.7.41
   CTP + H+ + 1,2-didodecanoyl-sn-glycerol 3-phosphate => CDP-1,2-didodecanoylglycerol + Diphosphate  (cytosol)
   Genes: FVE73_RS09225 or FVE73_RS02215

7. Phosphatidylglycerol synthase (n-C12:0) (PGSA120), EC 2.7.8.5
   CDP-1,2-didodecanoylglycerol + Glycerol 3-phosphate => CMP + H+ + Phosphatidylglycerophosphate (didodecanoyl, n-C12:0)  (cytosol)
   Genes: WP_018497928.1

8. Acyl-(acyl carrier protein):phosphate acyltransferase (C14:0) (ACPPAT140)
   H+ + Myristoyl-ACP (n-C14:0ACP) + Phosphate => Acyl carrier protein + Tetradecanoyl-phosphate (n-C14:0)  (cytosol)

9. Acyl-phosphate:glycerol-3-phosphate acyltransferase (C14:0) (APG3PAT140)
   Glycerol 3-phosphate + Tetradecanoyl-phosphate (n-C14:0) => 1-tetradecanoyl-sn-glycerol 3-phosphate + H+ + Phosphate  (cytosol)
   Genes: plsY

10. 1-tetradecanoyl-sn-glycerol 3-phosphate O-acyltransferase (n-C14:0) (AGPAT140), EC 2.3.1.51
   1-tetradecanoyl-sn-glycerol 3-phosphate + Myristoyl-ACP (n-C14:0ACP) => Acyl carrier protein + 1,2-ditetradecanoyl-sn-glycerol 3-phosphate  (cytosol)
   Genes: FVE73_RS02695

11. CDP-diacylglycerol synthetase (n-C14:0) (DASYN140), EC 2.7.7.41
   CTP + H+ + 1,2-ditetradecanoyl-sn-glycerol 3-phosphate => CDP-1,2-ditetradecanoylglycerol + Diphosphate  (cytosol)
   Genes: FVE73_RS09225 or FVE73_RS02215

12. Phosphatidylglycerol synthase (n-C14:0) (PGSA140)
   CDP-1,2-ditetradecanoylglycerol + Glycerol 3-phosphate => CMP + H+ + Phosphatidylglycerophosphate (ditetradecanoyl, n-C14:0)  (cytosol)
   Genes: WP_018497928.1

13. Acyl-(acyl carrier protein):phosphate acyltransferase (C16:0) (ACPPAT160)
   H+ + Palmitoyl-ACP (n-C16:0ACP) + Phosphate => Acyl carrier protein + Hexadecanoyl-phosphate (n-C16:0)  (cytosol)

14. Acyl-phosphate:glycerol-3-phosphate acyltransferase (C16:0) (APG3PAT160)
   Glycerol 3-phosphate + Hexadecanoyl-phosphate (n-C16:0) => 1-hexadecanoyl-sn-glycerol 3-phosphate + H+ + Phosphate  (cytosol)
   Genes: plsY

15. 1-hexadecanoyl-sn-glycerol 3-phosphate O-acyltransferase (n-C16:0) (AGPAT160), EC 2.3.1.51
   1-hexadecanoyl-sn-glycerol 3-phosphate + Palmitoyl-ACP (n-C16:0ACP) => Acyl carrier protein + 1,2-dihexadecanoyl-sn-glycerol 3-phosphate  (cytosol)
   Genes: FVE73_RS02695

16. CDP-diacylglycerol synthetase (n-C16:0) (DASYN160), EC 2.7.7.41
   CTP + H+ + 1,2-dihexadecanoyl-sn-glycerol 3-phosphate => CDP-1,2-dihexadecanoylglycerol + Diphosphate  (cytosol)
   Genes: FVE73_RS09225 or FVE73_RS02215

17. Phosphatidylglycerol synthase (n-C16:0) (PGSA160), EC 2.7.8.5
   CDP-1,2-dihexadecanoylglycerol + Glycerol 3-phosphate => CMP + H+ + Phosphatidylglycerophosphate (dihexadecanoyl, n-C16:0)  (cytosol)
   Genes: WP_018497928.1

18. Acyl-(acyl carrier protein):phosphate acyltransferase (C16:1) (ACPPAT161)
   H+ + Cis-hexadec-9-enoyl-[acyl-carrier protein] (n-C16:1) + Phosphate => Acyl carrier protein + Hexadecanoyl-phosphate (n-C16:1)  (cytosol)

19. Acyl-phosphate:glycerol-3-phosphate acyltransferase (C16:1) (APG3PAT161)
   Glycerol 3-phosphate + Hexadecanoyl-phosphate (n-C16:1) => 1-hexadec-9-enoyl-sn-glycerol 3-phosphate + H+ + Phosphate  (cytosol)
   Genes: plsY

20. 1-hexadec-7-enoyl-sn-glycerol 3-phosphate O-acyltransferase (n-C16:1) (AGPAT161), EC 2.3.1.51
   1-hexadec-9-enoyl-sn-glycerol 3-phosphate + Cis-hexadec-9-enoyl-[acyl-carrier protein] (n-C16:1) => Acyl carrier protein + 1,2-dihexadec-9-enoyl-sn-glycerol 3-phosphate  (cytosol)
   Genes: FVE73_RS02695

21. CDP-diacylglycerol synthetase (n-C16:1) (DASYN161), EC 2.7.7.41
   CTP + H+ + 1,2-dihexadec-9-enoyl-sn-glycerol 3-phosphate => CDP-1,2-dihexadec-9-enoylglycerol + Diphosphate  (cytosol)
   Genes: FVE73_RS09225 or FVE73_RS02215

22. Phosphatidylglycerol synthase (n-C16:1) (PGSA161), EC 2.7.8.5
   CDP-1,2-dihexadec-9-enoylglycerol + Glycerol 3-phosphate => CMP + H+ + Phosphatidylglycerophosphate (dihexadec-9-enoyl, n-C16:1)  (cytosol)
   Genes: WP_018497928.1

23. Acyl-(acyl carrier protein):phosphate acyltransferase (C18:0) (ACPPAT180)
   H+ + Octadecanoyl-ACP (n-C18:0ACP) + Phosphate => Acyl carrier protein + Octadecanoyl-phosphate (n-C18:0)  (cytosol)

24. Acyl-phosphate:glycerol-3-phosphate acyltransferase (C18:0) (APG3PAT180)
   Glycerol 3-phosphate + Octadecanoyl-phosphate (n-C18:0) => 1-octadecanoyl-sn-glycerol 3-phosphate + H+ + Phosphate  (cytosol)
   Genes: plsY

25. 1-octadecanoyl-sn-glycerol 3-phosphate O-acyltransferase (n-C18:0) (AGPAT180), EC 2.3.1.51
   1-octadecanoyl-sn-glycerol 3-phosphate + Octadecanoyl-ACP (n-C18:0ACP) => Acyl carrier protein + 1,2-dioctadecanoyl-sn-glycerol 3-phosphate  (cytosol)
   Genes: FVE73_RS02695

26. CDP-diacylglycerol synthetase (n-C18:0) (DASYN180), EC 2.7.7.41
   CTP + H+ + 1,2-dioctadecanoyl-sn-glycerol 3-phosphate => CDP-1,2-dioctadecanoylglycerol + Diphosphate  (cytosol)
   Genes: FVE73_RS09225 or FVE73_RS02215

27. Phosphatidylglycerol synthase (n-C18:0) (PGSA180), EC 2.7.8.5
   CDP-1,2-dioctadecanoylglycerol + Glycerol 3-phosphate => CMP + H+ + Phosphatidylglycerophosphate (dioctadecanoyl, n-C18:0)  (cytosol)
   Genes: WP_018497928.1

28. Acyl-(acyl carrier protein):phosphate acyltransferase (C18:1) (ACPPAT181)
   H+ + Cis-octadec-11-enoyl-[acyl-carrier protein] (n-C18:1) + Phosphate => Acyl carrier protein + Octadecanoyl-phosphate (n-C18:1)  (cytosol)

29. Acyl-phosphate:glycerol-3-phosphate acyltransferase (C18:1) (APG3PAT181)
   Glycerol 3-phosphate + Octadecanoyl-phosphate (n-C18:1) => 1-octadec-11-enoyl-sn-glycerol 3-phosphate + H+ + Phosphate  (cytosol)
   Genes: plsY

30. 1-octadec-7-enoyl-sn-glycerol 3-phosphate O-acyltransferase (n-C18:1) (AGPAT181), EC 2.3.1.51
   1-octadec-11-enoyl-sn-glycerol 3-phosphate + Cis-octadec-11-enoyl-[acyl-carrier protein] (n-C18:1) => Acyl carrier protein + 1,2-dioctadec-11-enoyl-sn-glycerol 3-phosphate  (cytosol)
   Genes: FVE73_RS02695

31. CDP-diacylglycerol synthetase (n-C18:1) (DASYN181), EC 2.7.7.41
   CTP + H+ + 1,2-dioctadec-11-enoyl-sn-glycerol 3-phosphate => CDP-1,2-dioctadec-11-enoylglycerol + Diphosphate  (cytosol)
   Genes: FVE73_RS09225 or FVE73_RS02215

32. Phosphatidylglycerol synthase (n-C18:1) (PGSA181), EC 2.7.8.5
   CDP-1,2-dioctadec-11-enoylglycerol + Glycerol 3-phosphate => CMP + H+ + Phosphatidylglycerophosphate (dioctadec-11-enoyl, n-C18:1)  (cytosol)
   Genes: WP_018497928.1

33. Aldose reductase (acetol) (ALR4x)
   Acetol + H+ + NADH => (R)-Propane-1,2-diol + NAD+  (cytosol)
   Genes: FVE73_RS03365

34. Diacylglycerol kinase (n-C12:0) (DAGK120)
   1,2-Diacyl-sn-glycerol (didodecanoyl, n-C12:0) + ATP => ADP + H+ + 1,2-didodecanoyl-sn-glycerol 3-phosphate  (cytosol)
   Genes: FVE73_RS07670

35. Diacylglycerol kinase (n-C14:0) (DAGK140)
   1,2-Diacyl-sn-glycerol (ditetradecanoyl, n-C14:0) + ATP => ADP + H+ + 1,2-ditetradecanoyl-sn-glycerol 3-phosphate  (cytosol)
   Genes: FVE73_RS07670

36. Diacylglycerol kinase (n-C14:1) (DAGK141)
   1,2-Diacyl-sn-glycerol (ditetradec-7-enoyl, n-C14:1) + ATP => ADP + H+ + 1,2-ditetradec-7-enoyl-sn-glycerol 3-phosphate  (cytosol)
   Genes: FVE73_RS07670

37. CDP-diacylglycerol synthetase (n-C14:1) (DASYN141), EC 2.7.7.41
   CTP + H+ + 1,2-ditetradec-7-enoyl-sn-glycerol 3-phosphate => CDP-1,2-ditetradec-7-enoylglycerol + Diphosphate  (cytosol)
   Genes: FVE73_RS09225

38. CDP-Diacylglycerol pyrophostatase (n-C14:1) (CDAPPA141), EC 3.6.1.26
   CDP-1,2-ditetradec-7-enoylglycerol + H2O => CMP + 2 H+ + 1,2-ditetradec-7-enoyl-sn-glycerol 3-phosphate  (cytosol)

39. Diacylglycerol kinase (n-C16:0) (DAGK160), EC 2.7.1.107
   1,2-Diacyl-sn-glycerol (dihexadecanoyl, n-C16:0) + ATP => ADP + H+ + 1,2-dihexadecanoyl-sn-glycerol 3-phosphate  (cytosol)
   Genes: FVE73_RS07670

40. Diacylglycerol kinase (n-C16:1) (DAGK161)
   1,2-Diacyl-sn-glycerol (dihexadec-9-enoyl, n-C16:1) + ATP => ADP + H+ + 1,2-dihexadec-9-enoyl-sn-glycerol 3-phosphate  (cytosol)
   Genes: FVE73_RS07670

41. Diacylglycerol kinase (n-C18:0) (DAGK180)
   1,2-Diacyl-sn-glycerol (dioctadecanoyl, n-C18:0) + ATP => ADP + H+ + 1,2-dioctadecanoyl-sn-glycerol 3-phosphate  (cytosol)
   Genes: FVE73_RS07670

42. Diacylglycerol kinase (n-C18:1) (DAGK181)
   1,2-Diacyl-sn-glycerol (dioctadec-11-enoyl, n-C18:1) + ATP => ADP + H+ + 1,2-dioctadec-11-enoyl-sn-glycerol 3-phosphate  (cytosol)
   Genes: FVE73_RS07670

43. Lysophospholipase L2 (2-acylglycerophosphoglycerol, n-C12:0) (LPLIPAL2G120)
   2-Acyl-sn-glycero-3-phosphoglycerol (n-C12:0) + H2O => Dodecanoate (n-C12:0) + Glycerophosphoglycerol + H+  (cytosol)

44. 2-acyl-glycerophospho-ethanolamine acyltransferase (n-C12:0) (2AGPEAT120)
   2-Acyl-sn-glycero-3-phosphoethanolamine (n-C12:0) + ATP + Dodecanoate (n-C12:0) => AMP + Phosphatidylethanolamine (didodecanoyl, n-C12:0) + Diphosphate  (cytosol)
   Genes: FVE73_RS03835 or FVE73_RS01500

45. 2-acyl-glycerophospho-glycerol acyltransferase (n-C12:0) (2AGPGAT120)
   2-Acyl-sn-glycero-3-phosphoglycerol (n-C12:0) + ATP + Dodecanoate (n-C12:0) => AMP + Phosphatidylglycerol (didodecanoyl, n-C12:0) + Diphosphate  (cytosol)
   Genes: FVE73_RS03835 or FVE73_RS01500

46. Glycerophosphodiester phosphodiesterase (Glycerophosphoglycerol) (GPDDA4), EC 3.1.4.46
   Glycerophosphoglycerol + H2O => Glycerol + Glycerol 3-phosphate + H+  (cytosol)

47. Glycerol-3-phosphate dehydrogenase (NAD) (G3PD1), EC 1.1.1.94
   Glycerol 3-phosphate + NAD+ <=> Dihydroxyacetone phosphate + H+ + NADH  (cytosol)
   Genes: FVE73_RS06630

48. Lysophospholipase L2 (2-acylglycerophosphoglycerol, n-C14:0) (LPLIPAL2G140)
   2-Acyl-sn-glycero-3-phosphoglycerol (n-C14:0) + H2O => Glycerophosphoglycerol + H+ + Tetradecanoate (n-C14:0)  (cytosol)

49. 2-acyl-glycerophospho-ethanolamine acyltransferase (n-C14:0) (2AGPEAT140)
   2-Acyl-sn-glycero-3-phosphoethanolamine (n-C14:0) + ATP + Tetradecanoate (n-C14:0) => AMP + Phosphatidylethanolamine (ditetradecanoyl, n-C14:0) + Diphosphate  (cytosol)
   Genes: FVE73_RS03835 or FVE73_RS01500

50. 2-acyl-glycerophospho-glycerol acyltransferase (n-C14:0) (2AGPGAT140)
   2-Acyl-sn-glycero-3-phosphoglycerol (n-C14:0) + ATP + Tetradecanoate (n-C14:0) => AMP + Phosphatidylglycerol (ditetradecanoyl, n-C14:0) + Diphosphate  (cytosol)
   Genes: FVE73_RS03835 or FVE73_RS01500

51. Lysophospholipase L2 (2-acylglycerophosphoglycerol, n-C16:0) (LPLIPAL2G160)
   2-Acyl-sn-glycero-3-phosphoglycerol (n-C16:0) + H2O => Glycerophosphoglycerol + H+ + Hexadecanoate (n-C16:0)  (cytosol)

52. 2-acyl-glycerophospho-ethanolamine acyltransferase (n-C16:0) (2AGPEAT160), EC 2.3.1.40
   2-Acyl-sn-glycero-3-phosphoethanolamine (n-C16:0) + ATP + Hexadecanoate (n-C16:0) => AMP + Phosphatidylethanolamine (dihexadecanoyl, n-C16:0) + Diphosphate  (cytosol)
   Genes: FVE73_RS03835 or FVE73_RS01500

53. 2-acyl-glycerophospho-glycerol acyltransferase (n-C16:0) (2AGPGAT160)
   2-Acyl-sn-glycero-3-phosphoglycerol (n-C16:0) + ATP + Hexadecanoate (n-C16:0) => AMP + Phosphatidylglycerol (dihexadecanoyl, n-C16:0) + Diphosphate  (cytosol)
   Genes: FVE73_RS03835 or FVE73_RS01500

54. Lysophospholipase L2 (2-acylglycerophosphoglycerol, n-C16:1) (LPLIPAL2G161)
   2-Acyl-sn-glycero-3-phosphoglycerol (n-C16:1) + H2O => Glycerophosphoglycerol + H+ + Hexadecenoate (n-C16:1)  (cytosol)

55. 2-acyl-glycerophospho-ethanolamine acyltransferase (n-C16:1) (2AGPEAT161)
   2-Acyl-sn-glycero-3-phosphoethanolamine (n-C16:1) + ATP + Hexadecenoate (n-C16:1) => AMP + Phosphatidylethanolamine (dihexadec-9enoyl, n-C16:1) + Diphosphate  (cytosol)
   Genes: FVE73_RS03835 or FVE73_RS01500

56. 2-acyl-glycerophospho-glycerol acyltransferase (n-C16:1) (2AGPGAT161)
   2-Acyl-sn-glycero-3-phosphoglycerol (n-C16:1) + ATP + Hexadecenoate (n-C16:1) => AMP + Phosphatidylglycerol (dihexadec-9-enoyl, n-C16:1) + Diphosphate  (cytosol)
   Genes: FVE73_RS03835 or FVE73_RS01500

57. Lysophospholipase L2 (2-acylglycerophosphoglycerol, n-C18:0) (LPLIPAL2G180)
   2-Acyl-sn-glycero-3-phosphoglycerol (n-C18:0) + H2O => Glycerophosphoglycerol + H+ + Octadecanoate (n-C18:0)  (cytosol)

58. 2-acyl-glycerophospho-ethanolamine acyltransferase (n-C18:0) (2AGPEAT180), EC 2.3.1.40
   2-Acyl-sn-glycero-3-phosphoethanolamine (n-C18:0) + ATP + Octadecanoate (n-C18:0) => AMP + Phosphatidylethanolamine (dioctadecanoyl, n-C18:0) + Diphosphate  (cytosol)
   Genes: FVE73_RS03835 or FVE73_RS01500

59. 2-acyl-glycerophospho-glycerol acyltransferase (n-C18:0) (2AGPGAT180)
   2-Acyl-sn-glycero-3-phosphoglycerol (n-C18:0) + ATP + Octadecanoate (n-C18:0) => AMP + Phosphatidylglycerol (dioctadecanoyl, n-C18:0) + Diphosphate  (cytosol)
   Genes: FVE73_RS03835 or FVE73_RS01500

60. Lysophospholipase L2 (2-acylglycerophosphoglycerol, n-C18:1) (LPLIPAL2G181)
   2-Acyl-sn-glycero-3-phosphoglycerol (n-C18:1) + H2O => Glycerophosphoglycerol + H+ + Octadecenoate (n-C18:1)  (cytosol)

61. 2-acyl-glycerophospho-ethanolamine acyltransferase (n-C18:1) (2AGPEAT181)
   2-Acyl-sn-glycero-3-phosphoethanolamine (n-C18:1) + ATP + Octadecenoate (n-C18:1) => AMP + Phosphatidylethanolamine (dioctadec-11-enoyl, n-C18:1) + Diphosphate  (cytosol)
   Genes: FVE73_RS03835 or FVE73_RS01500

62. 2-acyl-glycerophospho-glycerol acyltransferase (n-C18:1) (2AGPGAT181)
   2-Acyl-sn-glycero-3-phosphoglycerol (n-C18:1) + ATP + Octadecenoate (n-C18:1) => AMP + Phosphatidylglycerol (dioctadec-11-enoyl, n-C18:1) + Diphosphate  (cytosol)
   Genes: FVE73_RS03835 or FVE73_RS01500

63. Phosphatidate phosphatase (periplasmic, n-C12:0) (PAPA120pp)
   H2O + 1,2-didodecanoyl-sn-glycerol 3-phosphate => 1,2-Diacyl-sn-glycerol (didodecanoyl, n-C12:0) + Phosphate  (periplasm)

64. Phosphatidate phosphatase (periplasmic, n-C14:0) (PAPA140pp)
   H2O + 1,2-ditetradecanoyl-sn-glycerol 3-phosphate => 1,2-Diacyl-sn-glycerol (ditetradecanoyl, n-C14:0) + Phosphate  (periplasm)

65. Phosphatidate phosphatase (periplasmic, n-C14:1) (PAPA141pp)
   H2O + 1,2-ditetradec-7-enoyl-sn-glycerol 3-phosphate => 1,2-Diacyl-sn-glycerol (ditetradec-7-enoyl, n-C14:1) + Phosphate  (periplasm)

66. Phosphatidate phosphatase (periplasmic, n-C16:0) (PAPA160pp), EC 3.1.3.4
   H2O + 1,2-dihexadecanoyl-sn-glycerol 3-phosphate => 1,2-Diacyl-sn-glycerol (dihexadecanoyl, n-C16:0) + Phosphate  (periplasm)

67. Phosphatidate phosphatase (periplasmic, n-C16:1) (PAPA161pp)
   H2O + 1,2-dihexadec-9-enoyl-sn-glycerol 3-phosphate => 1,2-Diacyl-sn-glycerol (dihexadec-9-enoyl, n-C16:1) + Phosphate  (periplasm)

68. Phosphatidate phosphatase (periplasmic, n-C18:0) (PAPA180pp)
   H2O + 1,2-dioctadecanoyl-sn-glycerol 3-phosphate => 1,2-Diacyl-sn-glycerol (dioctadecanoyl, n-C18:0) + Phosphate  (periplasm)

69. Phosphatidate phosphatase (periplasmic, n-C18:1) (PAPA181pp)
   H2O + 1,2-dioctadec-11-enoyl-sn-glycerol 3-phosphate => 1,2-Diacyl-sn-glycerol (dioctadec-11-enoyl, n-C18:1) + Phosphate  (periplasm)

70. Phosphatidylglycerol phosphate phosphatase (periplasm, n-C14:0) (PGPP120pp), EC 3.1.3.27
   H2O + Phosphatidylglycerophosphate (didodecanoyl, n-C12:0) => Phosphatidylglycerol (didodecanoyl, n-C12:0) + Phosphate  (periplasm)

71. Phospholipase A1 (phosphatidylglycerol, n-C12:0) (periplasm) (PLIPA1G120pp)
   H2O + Phosphatidylglycerol (didodecanoyl, n-C12:0) => 2-Acyl-sn-glycero-3-phosphoglycerol (n-C12:0) + Dodecanoate (n-C12:0) + H+  (periplasm)

72. Phosphatidylglycerol phosphate phosphatase (periplasm, n-C14:0) (PGPP140pp)
   H2O + Phosphatidylglycerophosphate (ditetradecanoyl, n-C14:0) => Phosphatidylglycerol (ditetradecanoyl, n-C14:0) + Phosphate  (periplasm)

73. Phospholipase A1 (phosphatidylglycerol, n-C14:0) (periplasm) (PLIPA1G140pp)
   H2O + Phosphatidylglycerol (ditetradecanoyl, n-C14:0) => 2-Acyl-sn-glycero-3-phosphoglycerol (n-C14:0) + H+ + Tetradecanoate (n-C14:0)  (periplasm)

74. Phosphatidylglycerol phosphate phosphatase (periplasm, n-C16:0) (PGPP160pp), EC 3.1.3.27
   H2O + Phosphatidylglycerophosphate (dihexadecanoyl, n-C16:0) => Phosphatidylglycerol (dihexadecanoyl, n-C16:0) + Phosphate  (periplasm)

75. Phospholipase A1 (phosphatidylglycerol, n-C16:0) (periplasm) (PLIPA1G160pp)
   H2O + Phosphatidylglycerol (dihexadecanoyl, n-C16:0) => 2-Acyl-sn-glycero-3-phosphoglycerol (n-C16:0) + H+ + Hexadecanoate (n-C16:0)  (periplasm)

76. Phosphatidylglycerol phosphate phosphatase (periplasm, n-C16:1) (PGPP161pp), EC 3.1.3.27
   H2O + Phosphatidylglycerophosphate (dihexadec-9-enoyl, n-C16:1) => Phosphatidylglycerol (dihexadec-9-enoyl, n-C16:1) + Phosphate  (periplasm)

77. Phospholipase A1 (phosphatidylglycerol, n-C16:1) (periplasm) (PLIPA1G161pp)
   H2O + Phosphatidylglycerol (dihexadec-9-enoyl, n-C16:1) => 2-Acyl-sn-glycero-3-phosphoglycerol (n-C16:1) + H+ + Hexadecenoate (n-C16:1)  (periplasm)

78. Phosphatidylglycerol phosphate phosphatase (periplasm, n-C18:0) (PGPP180pp), EC 3.1.3.27
   H2O + Phosphatidylglycerophosphate (dioctadecanoyl, n-C18:0) => Phosphatidylglycerol (dioctadecanoyl, n-C18:0) + Phosphate  (periplasm)

79. Phospholipase A1 (phosphatidylglycerol, n-C18:0) (periplasm) (PLIPA1G180pp)
   H2O + Phosphatidylglycerol (dioctadecanoyl, n-C18:0) => 2-Acyl-sn-glycero-3-phosphoglycerol (n-C18:0) + H+ + Octadecanoate (n-C18:0)  (periplasm)

80. Phosphatidylglycerol phosphate phosphatase (periplasm, n-C18:1) (PGPP181pp), EC 3.1.3.27
   H2O + Phosphatidylglycerophosphate (dioctadec-11-enoyl, n-C18:1) => Phosphatidylglycerol (dioctadec-11-enoyl, n-C18:1) + Phosphate  (periplasm)

81. Phospholipase A1 (phosphatidylglycerol, n-C18:1) (periplasm) (PLIPA1G181pp)
   H2O + Phosphatidylglycerol (dioctadec-11-enoyl, n-C18:1) => 2-Acyl-sn-glycero-3-phosphoglycerol (n-C18:1) + H+ + Octadecenoate (n-C18:1)  (periplasm)

82. Phospholipase A1 (phosphatidylethanolamine, n-C12:0) (periplasm) (PLIPA1E120pp)
   H2O + Phosphatidylethanolamine (didodecanoyl, n-C12:0) => 2-Acyl-sn-glycero-3-phosphoethanolamine (n-C12:0) + Dodecanoate (n-C12:0) + H+  (periplasm)

83. Phospholipase A1 (phosphatidylethanolamine, n-C14:0) (periplasm) (PLIPA1E140pp)
   H2O + Phosphatidylethanolamine (ditetradecanoyl, n-C14:0) => 2-Acyl-sn-glycero-3-phosphoethanolamine (n-C14:0) + H+ + Tetradecanoate (n-C14:0)  (periplasm)

84. Phospholipase A1 (phosphatidylethanolamine, n-C14:1) (periplasm) (PLIPA1E141pp)
   H2O + Phosphatidylethanolamine (ditetradec-7-enoyl, n-C14:1) => 2-Acyl-sn-glycero-3-phosphoethanolamine (n-C14:1) + H+ + Tetradecenoate (n-C14:1)  (periplasm)

85. Phospholipase A1 (phosphatidylethanolamine, n-C16:0) (periplasm) (PLIPA1E160pp), EC 3.1.1.32
   H2O + Phosphatidylethanolamine (dihexadecanoyl, n-C16:0) => 2-Acyl-sn-glycero-3-phosphoethanolamine (n-C16:0) + H+ + Hexadecanoate (n-C16:0)  (periplasm)

86. Phospholipase A1 (phosphatidylethanolamine, n-C16:1) (periplasm) (PLIPA1E161pp)
   H2O + Phosphatidylethanolamine (dihexadec-9enoyl, n-C16:1) => 2-Acyl-sn-glycero-3-phosphoethanolamine (n-C16:1) + H+ + Hexadecenoate (n-C16:1)  (periplasm)

87. Phospholipase A1 (phosphatidylethanolamine, n-C18:0) (periplasm) (PLIPA1E180pp), EC 3.1.1.32
   H2O + Phosphatidylethanolamine (dioctadecanoyl, n-C18:0) => 2-Acyl-sn-glycero-3-phosphoethanolamine (n-C18:0) + H+ + Octadecanoate (n-C18:0)  (periplasm)

88. Phospholipase A1 (phosphatidylethanolamine, n-C18:1) (periplasm) (PLIPA1E181pp)
   H2O + Phosphatidylethanolamine (dioctadec-11-enoyl, n-C18:1) => 2-Acyl-sn-glycero-3-phosphoethanolamine (n-C18:1) + H+ + Octadecenoate (n-C18:1)  (periplasm)

89. Phospholipase A1 (phosphatidylglycerol, n-C14:1) (periplasm) (PLIPA1G141pp)
   H2O + Phosphatidylglycerol (ditetradec-7-enoyl, n-C14:1) => 2-Acyl-sn-glycero-3-phosphoglycerol (n-C14:1) + H+ + Tetradecenoate (n-C14:1)  (periplasm)